A KEGG organism pathway
Organism: Marinomonas sp. THO17 (Prokaryotes > Bacteria > other Gammaproteobacteria > Marinomonas)
Derived from the reference map by orthology, which does not show that the pathway is active here.
Only part of this genome's gene assignments is listed here.

Reaction sequence 1 (genes listed for only part of it)
1) 5-Phospho-alpha-D-ribose 1-diphosphate + L-Glutamine => 5-Phosphoribosylamine. 5-Phosphoribosylamine + Diphosphate + L-Glutamate <=> L-Glutamine + 5-Phospho-alpha-D-ribose 1-diphosphate + H2O (R01072, EC 2.4.2.14). Catalysed by amidophosphoribosyltransferase: purF (THO17_05460).
2) 5-Phosphoribosylamine => 5'-Phosphoribosylglycinamide. ATP + 5-Phosphoribosylamine + Glycine <=> ADP + Orthophosphate + 5'-Phosphoribosylglycinamide (R04144, EC 6.3.4.13). Catalysed by phosphoribosylamine---glycine ligase: purD (THO17_11960).
3) 5'-Phosphoribosylglycinamide => 5'-Phosphoribosyl-N-formylglycinamide. 10-Formyltetrahydrofolate + 5'-Phosphoribosylglycinamide <=> Tetrahydrofolate + 5'-Phosphoribosyl-N-formylglycinamide (R04325, EC 2.1.2.2). Catalysed by phosphoribosylglycinamide formyltransferase 1: purN (THO17_09760).
4) 5'-Phosphoribosyl-N-formylglycinamide => 2-(Formamido)-N1-(5'-phosphoribosyl)acetamidine. ATP + 5'-Phosphoribosyl-N-formylglycinamide + L-Glutamine + H2O <=> ADP + Orthophosphate + 2-(Formamido)-N1-(5'-phosphoribosyl)acetamidine + L-Glutamate (R04463, EC 6.3.5.3). Catalysed by phosphoribosylformylglycinamidine synthase: purL (THO17_19810).
5) 2-(Formamido)-N1-(5'-phosphoribosyl)acetamidine => Aminoimidazole ribotide. ATP + 2-(Formamido)-N1-(5'-phosphoribosyl)acetamidine <=> ADP + Orthophosphate + Aminoimidazole ribotide (R04208, EC 6.3.3.1). Catalysed by phosphoribosylformylglycinamidine cyclo-ligase: purM (THO17_09750).
6) Aminoimidazole ribotide => 5-Carboxyamino-1-(5-phospho-D-ribosyl)imidazole. ATP + Aminoimidazole ribotide + HCO3- <=> ADP + Orthophosphate + 5-Carboxyamino-1-(5-phospho-D-ribosyl)imidazole (R07404, EC 6.3.4.18). Catalysed by 5-(carboxyamino)imidazole ribonucleotide synthase: purK (THO17_30540).
7) 5-Carboxyamino-1-(5-phospho-D-ribosyl)imidazole <=> 1-(5-Phospho-D-ribosyl)-5-amino-4-imidazolecarboxylate (R07405, EC 5.4.99.18). Catalysed by 5-(carboxyamino)imidazole ribonucleotide mutase: purE (THO17_30550).
8) 1-(5-Phospho-D-ribosyl)-5-amino-4-imidazolecarboxylate <=> 1-(5'-Phosphoribosyl)-5-amino-4-(N-succinocarboxamide)-imidazole. Reaction R04591.
9) 1-(5'-Phosphoribosyl)-5-amino-4-(N-succinocarboxamide)-imidazole <=> 1-(5'-Phosphoribosyl)-5-amino-4-imidazolecarboxamide. 1-(5'-Phosphoribosyl)-5-amino-4-(N-succinocarboxamide)-imidazole <=> Fumarate + 1-(5'-Phosphoribosyl)-5-amino-4-imidazolecarboxamide (R04559, EC 4.3.2.2). Catalysed by adenylosuccinate lyase: purB (THO17_12950).
10) 1-(5'-Phosphoribosyl)-5-amino-4-imidazolecarboxamide => 1-(5'-Phosphoribosyl)-5-formamido-4-imidazolecarboxamide. 10-Formyltetrahydrofolate + 1-(5'-Phosphoribosyl)-5-amino-4-imidazolecarboxamide <=> Tetrahydrofolate + 1-(5'-Phosphoribosyl)-5-formamido-4-imidazolecarboxamide (R04560, EC 2.1.2.3). Catalysed by phosphoribosylaminoimidazolecarboxamide formyltransferase / IMP cyclohydrolase: purH (THO17_11950).
11) 1-(5'-Phosphoribosyl)-5-formamido-4-imidazolecarboxamide <=> IMP. IMP + H2O <=> 1-(5'-Phosphoribosyl)-5-formamido-4-imidazolecarboxamide (R01127, EC 3.5.4.10). Catalysed by phosphoribosylaminoimidazolecarboxamide formyltransferase / IMP cyclohydrolase: purH.

Reaction sequence 2
1) IMP => Xanthosine 5'-phosphate. IMP + NAD+ + H2O <=> Xanthosine 5'-phosphate + NADH + H+ (R01130, EC 1.1.1.205). Catalysed by IMP dehydrogenase: guaB (THO17_16020).
2) Xanthosine 5'-phosphate => GMP. ATP + Xanthosine 5'-phosphate + Ammonia <=> AMP + Diphosphate + GMP (R01230, EC 6.3.5.2). Catalysed by GMP synthase (glutamine-hydrolysing): guaA (THO17_16010). Alternatively: ATP + Xanthosine 5'-phosphate + L-Glutamine + H2O <=> AMP + Diphosphate + GMP + L-Glutamate (R01231, EC 6.3.5.2). Catalysed by GMP synthase (glutamine-hydrolysing): guaA.
3) GMP <=> GDP. ATP + GMP <=> ADP + GDP (R00332, EC 2.7.4.8). Catalysed by guanylate kinase: gmk (THO17_23640).
4) GDP <=> GTP. ATP + GDP <=> ADP + GTP (R00330, EC 2.7.4.6). Catalysed by nucleoside-diphosphate kinase: ndk (THO17_33550).

Reaction sequence 3
1) ADP => dADP. dADP + Thioredoxin disulfide + H2O <=> Thioredoxin + ADP (R02017, EC 1.17.4.1). Catalysed by ribonucleoside-diphosphate reductase alpha chain: nrdA (THO17_12040); ribonucleoside-diphosphate reductase beta chain: nrdB (THO17_12050).
2) dADP <=> dATP. ATP + dADP <=> ADP + dATP (R01137, EC 2.7.4.6). Catalysed by nucleoside-diphosphate kinase: ndk.
3) New starting compound: GDP => dGDP. dGDP + Thioredoxin disulfide + H2O <=> GDP + Thioredoxin (R02019, EC 1.17.4.1). Catalysed by ribonucleoside-diphosphate reductase alpha chain: nrdA; ribonucleoside-diphosphate reductase beta chain: nrdB.
4) dGDP <=> dGTP. ATP + dGDP <=> ADP + dGTP (R01857, EC 2.7.4.6). Catalysed by nucleoside-diphosphate kinase: ndk.
5) New starting compound: CDP => dCDP. dCDP + Thioredoxin disulfide + H2O <=> Thioredoxin + CDP (R02024, EC 1.17.4.1). Catalysed by ribonucleoside-diphosphate reductase alpha chain: nrdA; ribonucleoside-diphosphate reductase beta chain: nrdB.
6) dCDP => dCTP. ATP + dCDP <=> ADP + dCTP (R02326, EC 2.7.4.6). Catalysed by nucleoside-diphosphate kinase: ndk.
7) New starting compound: UDP => dUDP. dUDP + Thioredoxin disulfide + H2O <=> Thioredoxin + UDP (R02018, EC 1.17.4.1). Catalysed by ribonucleoside-diphosphate reductase alpha chain: nrdA; ribonucleoside-diphosphate reductase beta chain: nrdB.
8) dUDP => dUTP. ATP + dUDP <=> ADP + dUTP (R02331, EC 2.7.4.6). Catalysed by nucleoside-diphosphate kinase: ndk.

Reaction sequence 4 (genes listed for only part of it)
1) IMP => N6-(1,2-Dicarboxyethyl)-AMP. Reaction R01135.
2) N6-(1,2-Dicarboxyethyl)-AMP => AMP. N6-(1,2-Dicarboxyethyl)-AMP <=> Fumarate + AMP (R01083, EC 4.3.2.2). Catalysed by adenylosuccinate lyase: purB.
3) AMP <=> ADP. ATP + AMP <=> 2 ADP (R00127, EC 2.7.4.3). Catalysed by adenylate kinase: adk (THO17_31770).
4) ADP <=> ATP. ATP + NDP <=> ADP + Nucleoside triphosphate (R00331, EC 2.7.4.6). Catalysed by nucleoside-diphosphate kinase: ndk.

Reaction sequence 5 (genes listed for only part of it)
1) AMP => IMP. Reaction R00181.
2) IMP => Inosine. IMP + H2O <=> Inosine + Orthophosphate (R01126, EC 3.1.3.5). Catalysed by 5'/3'-nucleotidase: surE (THO17_32230); 5'-nucleotidase / UDP-sugar diphosphatase: ushA (THO17_23800), nadN (THO17_35370).
3) From the substrate of step 1: AMP => Adenosine. AMP + H2O <=> Adenosine + Orthophosphate (R00183, EC 3.1.3.5). Catalysed by 5'/3'-nucleotidase: surE; 5'-nucleotidase / UDP-sugar diphosphatase: ushA, nadN.
4) Adenosine => Inosine. Adenosine + H2O <=> Inosine + Ammonia (R01560, EC 3.5.4.4). Catalysed by adenosine deaminase: add (THO17_09420); purine-nucleoside/S-methyl-5'-thioadenosine phosphorylase / adenosine deaminase: pgeF (THO17_15880).
5) Inosine <=> Hypoxanthine. Inosine + Orthophosphate <=> Hypoxanthine + alpha-D-Ribose 1-phosphate (R01863, EC 2.4.2.1). Catalysed by purine-nucleoside/S-methyl-5'-thioadenosine phosphorylase / adenosine deaminase: pgeF.
6) Hypoxanthine => Xanthine. Hypoxanthine + NAD+ + H2O <=> Xanthine + NADH + H+ (R01768, EC 1.17.1.4). Catalysed by xanthine dehydrogenase large subunit: xdhB (THO17_08240).
7) Xanthine => Urate. Xanthine + NAD+ + H2O <=> Urate + NADH + H+ (R02103, EC 1.17.1.4). Catalysed by xanthine dehydrogenase large subunit: xdhB.

Reaction sequence 6 (genes listed for only part of it)
1) Xanthine => Urate. Reaction R02103 (xdhB), as in step 7 of reaction sequence 5.
2) Urate => 5-Hydroxyisourate. Urate + NADH + H+ + Oxygen <=> 5-Hydroxyisourate + NAD+ + H2O (R09514, EC 1.14.13.113). Catalysed by FAD-dependent urate hydroxylase: hpxO (THO17_08810).
3) 5-Hydroxyisourate => 5-Hydroxy-2-oxo-4-ureido-2,5-dihydro-1H-imidazole-5-carboxylate. 5-Hydroxyisourate + H2O <=> 5-Hydroxy-2-oxo-4-ureido-2,5-dihydro-1H-imidazole-5-carboxylate (R06601, EC 3.5.2.17). Catalysed by 5-hydroxyisourate hydrolase: uraH (THO17_08800).
4) 5-Hydroxy-2-oxo-4-ureido-2,5-dihydro-1H-imidazole-5-carboxylate => (S)-Allantoin. 5-Hydroxy-2-oxo-4-ureido-2,5-dihydro-1H-imidazole-5-carboxylate <=> (S)-Allantoin + CO2 (R06604, EC 4.1.1.97). Catalysed by 2-oxo-4-hydroxy-4-carboxy-5-ureidoimidazoline decarboxylase: uraD (THO17_08790).
5) (S)-Allantoin <=> Allantoate. (S)-Allantoin + H2O <=> Allantoate (R02425, EC 3.5.2.5). Catalysed by allantoinase: puuE (THO17_26770).
6) Allantoate <=> Urea. Reaction R02422.

Reaction sequence 7
1) GMP => Guanosine. GMP + H2O <=> Guanosine + Orthophosphate (R01227, EC 3.1.3.5). Catalysed by 5'/3'-nucleotidase: surE; 5'-nucleotidase / UDP-sugar diphosphatase: ushA, nadN.
2) Guanosine <=> Guanine. Guanosine + Orthophosphate <=> Guanine + alpha-D-Ribose 1-phosphate (R02147, EC 2.4.2.1). Catalysed by purine-nucleoside/S-methyl-5'-thioadenosine phosphorylase / adenosine deaminase: pgeF.
3) Guanine => Xanthine. Guanine + H2O <=> Xanthine + Ammonia (R01676, EC 3.5.4.3). Catalysed by guanine deaminase: guaD (THO17_00060).
4) Xanthine => Urate. Reaction R02103 (xdhB), as in step 7 of reaction sequence 5.

Further reactions
  AMP => Adenine. AMP + H2O <=> Adenine + D-Ribose 5-phosphate (R00182, EC 3.2.2.4). Catalysed by pyrimidine/purine-5'-nucleotide nucleosidase: ppnN (THO17_17300).
  dAMP <=> dADP. ATP + dAMP <=> ADP + dADP (R01547, EC 2.7.4.3). Catalysed by adenylate kinase: adk.
  dAMP <=> Deoxyadenosine. dAMP + H2O <=> Deoxyadenosine + Orthophosphate (R02088, EC 3.1.3.5). Catalysed by 5'/3'-nucleotidase: surE; 5'-nucleotidase / UDP-sugar diphosphatase: ushA, nadN.
  Deoxyadenosine => Deoxyinosine. Deoxyadenosine + H2O <=> Deoxyinosine + Ammonia (R02556, EC 3.5.4.4). Catalysed by adenosine deaminase: add.
  Adenosine <=> Adenine. Adenosine + Orthophosphate <=> Adenine + alpha-D-Ribose 1-phosphate (R01561, EC 2.4.2.1). Catalysed by purine-nucleoside/S-methyl-5'-thioadenosine phosphorylase / adenosine deaminase: pgeF.
  Xanthine => Xanthosine 5'-phosphate. Xanthosine 5'-phosphate + Diphosphate <=> Xanthine + 5-Phospho-alpha-D-ribose 1-diphosphate (R02142, EC 2.4.2.22). Catalysed by xanthine phosphoribosyltransferase: gpt (THO17_17680).
  Xanthosine 5'-phosphate => Xanthosine. Xanthosine 5'-phosphate + H2O <=> Xanthosine + Orthophosphate (R02719, EC 3.1.3.5). Catalysed by 5'/3'-nucleotidase: surE; 5'-nucleotidase / UDP-sugar diphosphatase: ushA, nadN.
  Allantoate => (S)-Ureidoglycine. Allantoate + H2O <=> (S)-Ureidoglycine + Ammonia + CO2 (R02423, EC 3.5.3.9). Catalysed by allantoate deiminase: hpxK (THO17_26690).
  Urea => HCO3- + Ammonia. Urea + 2 H2O <=> HCO3- + 2 Ammonia (R13420, EC 3.5.1.5). Catalysed by urease subunit alpha: ureC (THO17_26310); urease subunit gamma: ureA (THO17_26290).
  ATP => AMP. ATP + H2O <=> AMP + Diphosphate (R00087, EC 3.6.1.9). Catalysed by nucleoside triphosphate diphosphatase: mazG (THO17_31750).
  Guanine => GMP. GMP + Diphosphate <=> Guanine + 5-Phospho-alpha-D-ribose 1-diphosphate (R01229, EC 2.4.2.22). Catalysed by xanthine phosphoribosyltransferase: gpt.
  dGMP <=> Deoxyguanosine. dGMP + H2O <=> Deoxyguanosine + Orthophosphate (R01968, EC 3.1.3.5). Catalysed by 5'/3'-nucleotidase: surE; 5'-nucleotidase / UDP-sugar diphosphatase: ushA, nadN.
  dGMP <=> dGDP. ATP + dGMP <=> ADP + dGDP (R02090, EC 2.7.4.8). Catalysed by guanylate kinase: gmk.
  N6-Succino-2-amino-2'-deoxyadenylate => dZMP. N6-Succino-2-amino-2'-deoxyadenylate <=> dZMP + Fumarate (R12851, EC 4.3.2.2). Catalysed by adenylosuccinate lyase: purB.
  dZMP => dZDP. dZMP + ATP <=> dZDP + ADP (R12852, EC 2.7.4.8). Catalysed by guanylate kinase: gmk.
  dZDP => dZTP. dZDP + ATP <=> dZTP + ADP (R12853, EC 2.7.4.6). Catalysed by nucleoside-diphosphate kinase: ndk.
  dGTP => Deoxyguanosine. dGTP + H2O <=> Deoxyguanosine + Triphosphate (R01856, EC 3.1.5.1). Catalysed by dGTPase: THO17_11310.
  GTP => GMP. GTP + H2O <=> GMP + Diphosphate (R00426, EC 3.6.1.9). Catalysed by nucleoside triphosphate diphosphatase: mazG.
  GTP => Guanosine 3'-diphosphate 5'-triphosphate. ATP + GTP <=> AMP + Guanosine 3'-diphosphate 5'-triphosphate (R00429, EC 2.7.6.5). Catalysed by GTP pyrophosphokinase: relA (THO17_31740); GTP diphosphokinase / guanosine-3',5'-bis(diphosphate) 3'-diphosphatase: spoT (THO17_23620).
  Guanosine 3'-diphosphate 5'-triphosphate <=> Guanosine 3',5'-bis(diphosphate). Guanosine 3'-diphosphate 5'-triphosphate + H2O <=> Guanosine 3',5'-bis(diphosphate) + Orthophosphate (R03409, EC 3.6.1.11, 3.6.1.40). Catalysed by exopolyphosphatase / guanosine-5'-triphosphate,3'-diphosphate pyrophosphatase: ppx (THO17_27820).
  Guanosine 3',5'-bis(diphosphate) <=> GDP. Guanosine 3',5'-bis(diphosphate) + H2O <=> GDP + Diphosphate (R00336, EC 3.1.7.2). Catalysed by GTP diphosphokinase / guanosine-3',5'-bis(diphosphate) 3'-diphosphatase: spoT.
  ITP => IDP. ITP + H2O <=> IDP + Orthophosphate (R00719, EC 3.6.1.73). Catalysed by inosine/xanthosine triphosphatase: yjjX (THO17_04690).
  IDP <=> ITP. ATP + IDP <=> ADP + ITP (R00722, EC 2.7.4.6). Catalysed by nucleoside-diphosphate kinase: ndk.
  ITP => IMP. ITP + H2O <=> IMP + Diphosphate (R00720, EC 3.6.1.66, 3.6.1.8). Catalysed by nucleoside triphosphate diphosphatase: mazG.
  ADP-ribose => D-Ribose 5-phosphate. ADP-ribose + H2O <=> AMP + D-Ribose 5-phosphate (R01054, EC 3.6.1.13, 3.6.1.-). Catalysed by ADP-ribose diphosphatase: nudF (THO17_30330).
  alpha-D-Ribose 1-phosphate <=> D-Ribose 5-phosphate (R01057, EC 5.4.2.2). Catalysed by phosphoglucomutase: pgm (THO17_03460).
  dIDP <=> dITP. ATP + dIDP <=> ADP + dITP (R03530, EC 2.7.4.6). Catalysed by nucleoside-diphosphate kinase: ndk.
  2',3'-Cyclic AMP => 3'-AMP. 2',3'-Cyclic AMP + H2O <=> 3'-AMP (R03537, EC 3.1.4.16). Catalysed by 2',3'-cyclic-nucleotide 2'-phosphodiesterase / 3'-nucleotidase: THO17_25910.
  3'-AMP => Adenosine. 3'-AMP + H2O <=> Adenosine + Orthophosphate (R01562, EC 3.1.3.6). Catalysed by 2',3'-cyclic-nucleotide 2'-phosphodiesterase / 3'-nucleotidase: THO17_25910; 5'/3'-nucleotidase: surE.
  2',3'-Cyclic GMP => Guanosine 3'-phosphate. 2',3'-Cyclic GMP + H2O <=> Guanosine 3'-phosphate (R05135, EC 3.1.4.16). Catalysed by 2',3'-cyclic-nucleotide 2'-phosphodiesterase / 3'-nucleotidase: THO17_25910.
  Guanosine 3'-phosphate => Guanosine. Guanosine 3'-phosphate + H2O <=> Guanosine + Orthophosphate (R02148, EC 3.1.3.6). Catalysed by 2',3'-cyclic-nucleotide 2'-phosphodiesterase / 3'-nucleotidase: THO17_25910; 5'/3'-nucleotidase: surE.
  Sulfate => Adenylyl sulfate. ATP + Sulfate <=> Diphosphate + Adenylyl sulfate (R00529, EC 2.7.7.4). Catalysed by sulfate adenylyltransferase subunit 1: cysN (THO17_04070); sulfate adenylyltransferase subunit 2: cysD (THO17_04060).

The pathway described above: Purine metabolism - Marinomonas sp. THO17
KEGG pathway math00230
Class: Metabolism > Nucleotide metabolism

Modules complete in this genome
  De novo purine biosynthesis, PRPP + glutamine => IMP (M00048)
  Adenine ribonucleotide biosynthesis, IMP => ADP,ATP (M00049)
  Guanine ribonucleotide biosynthesis, IMP => GDP,GTP (M00050)
  Deoxyribonucleotide biosynthesis, ADP/GDP/CDP/UDP => dATP/dGTP/dCTP/dUTP (M00053)
